Galactose metabolism in Escherichia coli 10 0869
Subsystem of AGORA2 Escherichia coli 10 0869, a genome-scale metabolic model of Escherichia coli 10 0869, version 2.01. It holds 15 reactions and 21 genes.

1. 2-dehydro-3-deoxy-6-phosphogalactonate aldolase, EC 4.1.2.21
   2-Dehydro-3-deoxy-D-galactonate 6-phosphate <=> Glyceraldehyde 3-phosphate + Pyruvate  (cytosol)
   Genes: BC20_RS07190
   MetaNetX MNXR55208

2. Tagatose-bisphosphate aldolase, EC 4.1.2.40
   D-Tagatose 1,6-biphosphate <=> Dihydroxyacetone phosphate + Glyceraldehyde 3-phosphate  (cytosol)
   Genes: BC20_RS06815
   MetaNetX MNXR51075

3. galactose-6-phosphate isomerase, EC 5.3.1.26
   6-Phospho-D-galactose <=> D-Tagatose 6-phosphate  (cytosol)
   Genes: BC20_RS00280 or WP_000151715.1
   MetaNetX MNXR55526

4. Galactitol-1-phosphate dehydrogenase, EC 1.1.1.251
   Galactitol 1-phosphate + Nicotinamide adenine dinucleotide <=> proton + Nicotinamide adenine dinucleotide - reduced + D-Tagatose 6-phosphate  (cytosol)
   Genes: (BC20_RS12005 or WP_000844219.1) or (BC20_RS12005 or WP_000844219.1)
   MetaNetX MNXR2713

5. galactitol-1-phosphate:NAD+ oxidoreductase
   Galactitol 1-phosphate + Nicotinamide adenine dinucleotide <=> L-Tagatose 6-phosphate + Nicotinamide adenine dinucleotide - reduced  (cytosol)
   Genes: BC20_RS12005 or WP_000844219.1

6. 3-Ketolactose galactohydrolase
   3-Ketolactose + Water <=> 3-Keto-beta-D-galactose + beta D-glucose  (cytosol)
   Genes: WP_000177948.1 or BC20_RS22810

7. b-galactosidase, EC 3.2.1.23
   Water + Lactose => D-Galactose + D-glucose  (cytosol)
   Genes: (WP_000177948.1 or BC20_RS22810) or (WP_000177948.1 or BC20_RS22810)
   MetaNetX MNXR93705

8. D-Galactose:NAD+ 1-oxidoreductase
   D-Galactose + proton + Nicotinamide adenine dinucleotide - reduced <=> galactitol + Nicotinamide adenine dinucleotide  (cytosol)
   Genes: WP_001186359.1

9. D-Galactose:NADP+ 1-Oxidoreductase, EC 1.1.1.21
   D-Galactose + proton + Nicotinamide adenine dinucleotide phosphate - reduced <=> galactitol + Nicotinamide adenine dinucleotide phosphate  (cytosol)
   Genes: WP_001186359.1
   Rhea 37970; KEGG R01095; MetaNetX MNXR100003

10. Galactokinase, EC 2.7.1.6
   ATP + D-Galactose => ADP + D-galactopyranose 1-phosphate + proton  (cytosol)
   Genes: WP_000053415.1 or BC20_RS20885
   MetaNetX MNXR32659

11. Galactose-1-Phosphate Uridylyltransferase, EC 2.7.7.10, 2.7.7.64
   D-galactopyranose 1-phosphate + proton + UTP <=> Diphosphate + UDP-D-galactose(2-)  (cytosol)
   Genes: WP_000191541.1 or BC20_RS20880
   Rhea 14212; KEGG R00502; MetaNetX MNXR100014

12. UDPglucose 4-Epimerase, EC 5.1.3.2
   UDPglucose <=> UDP-D-galactose(2-)  (cytosol)
   Genes: WP_001265443.1 or BC20_RS20875 or BC20_RS12210
   KEGG R00291; MetaNetX MNXR105057

13. UDPglucose-Hexose-1-Phosphate Uridylyltransferase, EC 2.7.7.12
   D-galactopyranose 1-phosphate + UDPglucose <=> D-Glucose 1-phosphate + UDP-D-galactose(2-)  (cytosol)
   KEGG R00955; MetaNetX MNXR105090

14. UTP-Glucose-1-Phosphate Uridylyltransferase, EC 2.7.7.9
   D-Glucose 1-phosphate + proton + UTP <=> Diphosphate + UDPglucose  (cytosol)
   Genes: BC20_RS12215 or WP_000183060.1 or WP_000718995.1 or BC20_RS16675
   MetaNetX MNXR69105

15. 1,4-Lactone hydroxyacylhydrolase
   1,4-Lactone + Water <=> 4-Hydroxyacid + proton  (cytosol)
   Genes: WP_000635546.1